A KEGG organism pathway
Organism: Wolbachia endosymbiont of Drosophila aff. chauvacae BK-2020 (Prokaryotes > Bacteria > Alphaproteobacteria > Wolbachia) (part 3 of 3)
The steps and any description are KEGG's general ones. This genome's genes are matched to them by orthology.

[Further reactions]
  Ubiquinone + NADH + H+ => Ubiquinol + NAD+. Ubiquinone + NADH + H+ + 4 H+ <=> Ubiquinol + NAD+ + 4 H+ (R11945, EC 7.1.1.2). Catalysed by NADH-quinone oxidoreductase subunit A: R0F62_01805; NADH-quinone oxidoreductase subunit B: R0F62_01810; NADH-quinone oxidoreductase subunit C: R0F62_01815; NADH-quinone oxidoreductase subunit D: R0F62_05895; NADH-quinone oxidoreductase subunit E: nuoE (R0F62_03765); NADH-quinone oxidoreductase subunit F: nuoF (R0F62_02570); NADH-quinone oxidoreductase subunit G: nuoG (R0F62_00040); NADH-quinone oxidoreductase subunit H: nuoH (R0F62_00045); NADH-quinone oxidoreductase subunit I: nuoI (R0F62_02545); NADH-quinone oxidoreductase subunit J: R0F62_02635; NADH-quinone oxidoreductase subunit K: nuoK (R0F62_02630); NADH-quinone oxidoreductase subunit L: nuoL (R0F62_02625); NADH-quinone oxidoreductase subunit M: R0F62_02620; NADH-quinone oxidoreductase subunit N: R0F62_02615.
  D-Ribose 5-phosphate <=> 5-Phospho-alpha-D-ribose 1-diphosphate. ATP + D-Ribose 5-phosphate <=> AMP + 5-Phospho-alpha-D-ribose 1-diphosphate (R01049, EC 2.7.6.1). Catalysed by ribose-phosphate pyrophosphokinase: R0F62_00660.
  2-Oxoadipate <=> Glutaryl-CoA. 2-Oxoadipate + CoA + NAD+ <=> Glutaryl-CoA + CO2 + NADH + H+ (R01933, EC 1.2.1.-). Catalysed by dihydrolipoyl dehydrogenase: lpdA; 2-oxoglutarate dehydrogenase E2 component (dihydrolipoamide succinyltransferase): odhB.
  Malonyl-[acyl-carrier protein] + Hexadecanoyl-[acp] <=> 3-Oxostearoyl-[acp]. Hexadecanoyl-[acp] + Malonyl-[acyl-carrier protein] <=> 3-Oxostearoyl-[acp] + Acyl-carrier protein + CO2 (R07762, EC 2.3.1.179). Catalysed by 3-oxoacyl-[acyl-carrier-protein] synthase II: fabF.
  3-Oxostearoyl-[acp] <=> (3R)-3-Hydroxyoctadecanoyl-[acyl-carrier protein]. 3-Oxostearoyl-[acp] + NADPH + H+ <=> (3R)-3-Hydroxyoctadecanoyl-[acyl-carrier protein] + NADP+ (R07763, EC 1.1.1.100). Catalysed by 3-oxoacyl-[acyl-carrier protein] reductase: fabG.
  (3R)-3-Hydroxyoctadecanoyl-[acyl-carrier protein] <=> (2E)-Octadecenoyl-[acp]. (3R)-3-Hydroxyoctadecanoyl-[acyl-carrier protein] <=> (2E)-Octadecenoyl-[acp] + H2O (R07764, EC 2.3.1.-, 4.2.1.-). Catalysed by 3-hydroxyacyl-[acyl-carrier-protein] dehydratase: fabZ.
  (2E)-Octadecenoyl-[acp] <=> Octadecanoyl-[acyl-carrier protein]. (2E)-Octadecenoyl-[acp] + NADH + H+ <=> Octadecanoyl-[acyl-carrier protein] + NAD+ (R07765, EC 1.3.1.9). Catalysed by enoyl-[acyl-carrier protein] reductase I: R0F62_00430; enoyl-[acyl-carrier protein] reductase II: R0F62_01570.
  CoA <=> Acyl-carrier protein. CoA + Apo-[acyl-carrier protein] <=> Adenosine 3',5'-bisphosphate + Acyl-carrier protein (R01625, EC 2.7.8.7). Catalysed by holo-[acyl-carrier protein] synthase: R0F62_03405.
  Acetyl-CoA <=> Malonyl-CoA. Malonyl-CoA <=> Acetyl-CoA + CO2 (R00233, EC 4.1.1.9). Catalysed by malonyl-CoA decarboxylase: R0F62_05545.
  L-Glutamate <=> L-Glutamine. L-Glutamine + H2O <=> L-Glutamate + Ammonia (R00256, EC 3.5.1.2, 6.3.5.5). Catalysed by carbamoyl-phosphate synthase large subunit: carB; carbamoyl-phosphate synthase small subunit: carA; phosphoribosylformylglycinamidine synthase subunit PurQ / glutaminase: R0F62_02325.
  L-Glutamate <=> (S)-1-Pyrroline-5-carboxylate. (S)-1-Pyrroline-5-carboxylate + NAD+ + 2 H2O <=> L-Glutamate + NADH + H+ (R00707, EC 1.2.1.88). Catalysed by RHH-type transcriptional regulator, proline utilization regulon repressor / proline dehydrogenase / delta 1-pyrroline-5-carboxylate dehydrogenase: putA.
  2-Oxoglutarate <=> L-Glutamate. L-Glutamate + NAD+ + H2O <=> 2-Oxoglutarate + Ammonia + NADH + H+ (R00243, EC 1.4.1.2). Catalysed by glutamate dehydrogenase: R0F62_06265.
  (4R)-4-Hydroxy-2-oxoglutarate <=> L-erythro-4-Hydroxyglutamate. L-erythro-4-Hydroxyglutamate + 2-Oxoglutarate <=> (4R)-4-Hydroxy-2-oxoglutarate + L-Glutamate (R05052, EC 2.6.1.1). Catalysed by aspartate aminotransferase: R0F62_02270.
  L-erythro-4-Hydroxyglutamate <=> L-1-Pyrroline-3-hydroxy-5-carboxylate. L-1-Pyrroline-3-hydroxy-5-carboxylate + NAD+ + 2 H2O <=> L-erythro-4-Hydroxyglutamate + NADH + H+ (R04444, EC 1.2.1.88). Catalysed by RHH-type transcriptional regulator, proline utilization regulon repressor / proline dehydrogenase / delta 1-pyrroline-5-carboxylate dehydrogenase: putA.
  L-erythro-4-Hydroxyglutamate <=> L-1-Pyrroline-3-hydroxy-5-carboxylate. L-1-Pyrroline-3-hydroxy-5-carboxylate + NADP+ + 2 H2O <=> L-erythro-4-Hydroxyglutamate + NADPH + H+ (R04445, EC 1.2.1.88). Catalysed by RHH-type transcriptional regulator, proline utilization regulon repressor / proline dehydrogenase / delta 1-pyrroline-5-carboxylate dehydrogenase: putA.
  L-erythro-4-Hydroxyglutamate <=> L-4-Hydroxyglutamate semialdehyde. L-erythro-4-Hydroxyglutamate + NADH + H+ <=> L-4-Hydroxyglutamate semialdehyde + NAD+ + H2O (R05051, EC 1.2.1.88). Catalysed by RHH-type transcriptional regulator, proline utilization regulon repressor / proline dehydrogenase / delta 1-pyrroline-5-carboxylate dehydrogenase: putA.
  Pyruvate <=> Acetyl-CoA. Pyruvate + CoA + NAD+ <=> Acetyl-CoA + CO2 + NADH + H+ (R00209, EC 1.2.1.104). Catalysed by pyruvate dehydrogenase E1 component subunit alpha: pdhA (R0F62_05260); pyruvate dehydrogenase E1 component subunit beta: R0F62_05530; dihydrolipoyl dehydrogenase: lpdA; pyruvate dehydrogenase E2 component (dihydrolipoyllysine-residue acetyltransferase): R0F62_01535.
  L-Cysteate <=> 3-Sulfopyruvate. L-Cysteate + 2-Oxoglutarate <=> 3-Sulfopyruvate + L-Glutamate (R02433, EC 2.6.1.1). Catalysed by aspartate aminotransferase: R0F62_02270.
  D-Alanine <=> D-Alanyl-D-alanine. ATP + 2 D-Alanine <=> ADP + Orthophosphate + D-Alanyl-D-alanine (R01150, EC 6.3.2.4). Catalysed by D-alanine-D-alanine ligase: R0F62_00370.
  3-Sulfinylpyruvate <=> 3-Sulfino-L-alanine. 3-Sulfino-L-alanine + 2-Oxoglutarate <=> 3-Sulfinylpyruvate + L-Glutamate (R02619, EC 2.6.1.1). Catalysed by aspartate aminotransferase: R0F62_02270.
  L-Cysteine + [Enzyme]-cysteine <=> [Enzyme]-S-sulfanylcysteine. [Enzyme]-cysteine + L-Cysteine <=> [Enzyme]-S-sulfanylcysteine + L-Alanine (R07460, EC 2.8.1.7). Catalysed by cysteine desulfurase: R0F62_02460, R0F62_03915.
  Mercaptopyruvate <=> L-Cysteine. L-Cysteine + 2-Oxoglutarate <=> Mercaptopyruvate + Glutamate (R00896, EC 2.6.1.1). Catalysed by aspartate aminotransferase: R0F62_02270.
  2-Oxoglutarate <=> Succinyl-CoA. 2-Oxoglutarate + CoA + NAD+ <=> Succinyl-CoA + CO2 + NADH + H+ (R08549, EC 1.2.1.105). Catalysed by 2-oxoglutarate dehydrogenase E1 component: R0F62_00880; dihydrolipoyl dehydrogenase: lpdA; 2-oxoglutarate dehydrogenase E2 component (dihydrolipoamide succinyltransferase): odhB.
  D-Glutamate <=> D-Glutamine. D-Glutamine + H2O <=> D-Glutamate + Ammonia (R01579, EC 3.5.1.2). Catalysed by phosphoribosylformylglycinamidine synthase subunit PurQ / glutaminase: R0F62_02325.
  Itaconate <=> Itaconyl-CoA. ATP + Itaconate + CoA <=> ADP + Orthophosphate + Itaconyl-CoA (R02404, EC 6.2.1.5). Catalysed by succinyl-CoA synthetase alpha subunit: sucD; succinyl-CoA synthetase beta subunit: sucC.
  Xanthosine 5'-phosphate <=> Xanthosine. Xanthosine 5'-phosphate + H2O <=> Xanthosine + Orthophosphate (R02719, EC 3.1.3.5). Catalysed by 5'/3'-nucleotidase: surE.
  dGTP <=> Deoxyguanosine. dGTP + H2O <=> Deoxyguanosine + Triphosphate (R01856, EC 3.1.5.1). Catalysed by dGTPase: R0F62_03895.
  Deoxyguanosine <=> dGMP. dGMP + H2O <=> Deoxyguanosine + Orthophosphate (R01968, EC 3.1.3.5). Catalysed by 5'/3'-nucleotidase: surE.
  Dihydrofolate <=> Folate. Dihydrofolate + NAD+ <=> Folate + NADH + H+ (R02235, EC 1.5.1.3). Catalysed by dihydrofolate reductase: R0F62_03040.
  Folate <=> Tetrahydrofolate. Tetrahydrofolate + 2 NAD+ <=> Folate + 2 NADH + 2 H+ (R00937, EC 1.5.1.3). Catalysed by dihydrofolate reductase: R0F62_03040.
  Tetrahydrofolate <=> 10-Formyltetrahydrofolate. L-Methionyl-tRNA + 10-Formyltetrahydrofolate <=> Tetrahydrofolate + N-Formylmethionyl-tRNA (R03940, EC 2.1.2.9). Catalysed by methionyl-tRNA formyltransferase: fmt (R0F62_03145).
  Tetrahydrofolate <=> 5,10-Methenyltetrahydrofolate. 5'-Phosphoribosylglycinamide + 5,10-Methenyltetrahydrofolate + H2O <=> 5'-Phosphoribosyl-N-formylglycinamide + Tetrahydrofolate (R04326, EC 2.1.2.2). Catalysed by phosphoribosylglycinamide formyltransferase 1: purN.
  Folate <=> Tetrahydrofolate. Tetrahydrofolate + 2 NADP+ <=> Folate + 2 NADPH + 2 H+ (R00940, EC 1.5.1.3). Catalysed by dihydrofolate reductase: R0F62_03040.
  Dihydrofolate <=> Folate. Dihydrofolate + NADP+ <=> Folate + NADPH + H+ (R02236, EC 1.5.1.3). Catalysed by dihydrofolate reductase: R0F62_03040.
  dADP <=> dAMP. ATP + dAMP <=> ADP + dADP (R01547, EC 2.7.4.3). Catalysed by adenylate kinase: R0F62_05080.
  dAMP <=> Deoxyadenosine. dAMP + H2O <=> Deoxyadenosine + Orthophosphate (R02088, EC 3.1.3.5). Catalysed by 5'/3'-nucleotidase: surE.
  Dimethylallyl diphosphate <=> tRNA containing 6-isopentenyladenosine. Dimethylallyl diphosphate + tRNA adenine <=> Diphosphate + tRNA containing 6-isopentenyladenosine (R01122, EC 2.5.1.75). Catalysed by tRNA dimethylallyltransferase: miaA (R0F62_03360).
  D-Fructose 1-phosphate <=> Glycerone phosphate. D-Fructose 1-phosphate <=> Glycerone phosphate + D-Glyceraldehyde (R02568, EC 4.1.2.13). Catalysed by fructose-bisphosphate aldolase, class I: R0F62_01225.
  CTP <=> CMP. CTP + H2O <=> CMP + Diphosphate (R00515, EC 3.6.1.-). Catalysed by nucleoside triphosphate pyrophosphatase: R0F62_04575.
  CMP <=> Cytidine. CMP + H2O <=> Cytidine + Orthophosphate (R00511, EC 3.1.3.5). Catalysed by 5'/3'-nucleotidase: surE.
  dCTP <=> dUTP. dCTP + H2O <=> dUTP + Ammonia (R02325, EC 3.5.4.13). Catalysed by dCTP deaminase: dcd (R0F62_04805).
  dUDP <=> dUMP. ATP + dUMP <=> ADP + dUDP (R02098, EC 2.7.4.9). Catalysed by dTMP kinase: tmk.
  L-Serine <=> 5,10-Methylenetetrahydromethanopterin. L-Serine + 5,6,7,8-Tetrahydromethanopterin <=> 5,10-Methylenetetrahydromethanopterin + Glycine + H2O (R09099, EC 2.1.2.1). Catalysed by glycine hydroxymethyltransferase: glyA.
  Uroporphyrinogen I <=> Coproporphyrinogen I. Uroporphyrinogen I <=> Coproporphyrinogen I + 4 CO2 (R04972, EC 4.1.1.37). Catalysed by uroporphyrinogen decarboxylase: hemE.
  Heme <=> Heme O. Heme + H2O + trans,trans-Farnesyl diphosphate <=> Heme O + Diphosphate (R07411, EC 2.5.1.141). Catalysed by heme o synthase: R0F62_04385.
  Heme O <=> Heme A. Heme O + H2O + 2 Acceptor <=> Heme A + 2 Reduced acceptor (R07412, EC 1.17.99.9). Catalysed by heme a synthase: R0F62_05330.
  UMP <=> UTP. UTP + H2O <=> UMP + Diphosphate (R00662, EC 3.6.1.-). Catalysed by nucleoside triphosphate pyrophosphatase: R0F62_04575.
  UMP <=> Uridine. UMP + H2O <=> Uridine + Orthophosphate (R00963, EC 3.1.3.5). Catalysed by 5'/3'-nucleotidase: surE.
  Thiamin diphosphate <=> Thiamin triphosphate. Thiamin diphosphate + ADP <=> Thiamin triphosphate + AMP (R11319, EC 2.7.4.3). Catalysed by adenylate kinase: R0F62_05080.
  Inositol 1-phosphate <=> myo-Inositol. Inositol 1-phosphate + H2O <=> myo-Inositol + Orthophosphate (R01185, EC 3.1.3.25). Catalysed by myo-inositol-1(or 4)-monophosphatase: R0F62_01020.
  2-Polyprenyl-6-methoxyphenol <=> 2-Polyprenyl-6-methoxy-1,4-benzoquinone. 2-Polyprenyl-6-methoxyphenol + Oxygen <=> 2-Polyprenyl-6-methoxy-1,4-benzoquinone + H2O (R08773, EC 1.14.13.-). Catalysed by 2-octaprenyl-6-methoxyphenol hydroxylase: ubiH.
  2-Polyprenyl-6-methoxy-1,4-benzoquinone <=> 2-Polyprenyl-3-methyl-6-methoxy-1,4-benzoquinone. 2-Polyprenyl-6-methoxy-1,4-benzoquinone + S-Adenosyl-L-methionine <=> 2-Polyprenyl-3-methyl-6-methoxy-1,4-benzoquinone + S-Adenosyl-L-homocysteine (R08774). Catalysed by demethylmenaquinone methyltransferase / 2-methoxy-6-polyprenyl-1,4-benzoquinol methylase: ubiE.
  2-Polyprenyl-3-methyl-6-methoxy-1,4-benzoquinone <=> 2-Polyprenyl-3-methyl-5-hydroxy-6-methoxy-1,4-benzoquinone. 2-Polyprenyl-3-methyl-6-methoxy-1,4-benzoquinone + Reduced acceptor + Oxygen <=> 2-Polyprenyl-3-methyl-5-hydroxy-6-methoxy-1,4-benzoquinone + Acceptor + H2O (R08775, EC 1.14.13.-). Catalysed by 3-demethoxyubiquinol 3-hydroxylase: R0F62_01935.
  Links Ubiquinol and Ubiquinone. 2 Ubiquinol + Oxygen + 4 H+ <=> 2 Ubiquinone + 2 H2O + 4 H+ (R11325, EC 7.1.1.7). Catalysed by cytochrome bd ubiquinol oxidase subunit I: R0F62_03740; cytochrome bd ubiquinol oxidase subunit II: cydB (R0F62_03735).
  meso-2,6-Diaminoheptanedioate <=> UDP-N-acetylmuramoyl-L-alanyl-gamma-D-glutamyl-meso-2,6-diaminopimelate. ATP + UDP-N-acetylmuramoyl-L-alanyl-D-glutamate + meso-2,6-Diaminoheptanedioate <=> ADP + Orthophosphate + UDP-N-acetylmuramoyl-L-alanyl-gamma-D-glutamyl-meso-2,6-diaminopimelate (R02788, EC 6.3.2.13). Catalysed by UDP-N-acetylmuramoyl-L-alanyl-D-glutamate--2,6-diaminopimelate ligase: R0F62_02840.
  UDP-N-acetylmuramoyl-L-alanyl-gamma-D-glutamyl-meso-2,6-diaminopimelate <=> UDP-N-acetylmuramoyl-L-alanyl-D-glutamyl-6-carboxy-L-lysyl-D-alanyl-D-alanine. ATP + UDP-N-acetylmuramoyl-L-alanyl-gamma-D-glutamyl-meso-2,6-diaminopimelate + D-Alanyl-D-alanine <=> ADP + Orthophosphate + UDP-N-acetylmuramoyl-L-alanyl-D-glutamyl-6-carboxy-L-lysyl-D-alanyl-D-alanine (R04617, EC 6.3.2.10). Catalysed by UDP-N-acetylmuramoyl-tripeptide--D-alanyl-D-alanine ligase: murF (R0F62_01785).
  UDP-N-acetylmuramoyl-L-alanyl-D-glutamyl-6-carboxy-L-lysyl-D-alanyl-D-alanine <=> Undecaprenyl-diphospho-N-acetylmuramoyl-L-alanyl-D-glutamyl-meso-2,6-diaminopimeloyl-D-alanyl-D-alanine. UDP-N-acetylmuramoyl-L-alanyl-D-glutamyl-6-carboxy-L-lysyl-D-alanyl-D-alanine + di-trans,poly-cis-Undecaprenyl phosphate <=> UMP + Undecaprenyl-diphospho-N-acetylmuramoyl-L-alanyl-D-glutamyl-meso-2,6-diaminopimeloyl-D-alanyl-D-alanine (R05630, EC 2.7.8.13). Catalysed by phospho-N-acetylmuramoyl-pentapeptide-transferase: mraY (R0F62_01930).
  Undecaprenyl-diphospho-N-acetylmuramoyl-L-alanyl-D-glutamyl-meso-2,6-diaminopimeloyl-D-alanyl-D-alanine <=> Undecaprenyl-diphospho-N-acetylmuramoyl-(N-acetylglucosamine)-L-alanyl-D-glutamyl-meso-2,6-diaminopimeloyl-D-alanyl-D-alanine. Undecaprenyl-diphospho-N-acetylmuramoyl-L-alanyl-D-glutamyl-meso-2,6-diaminopimeloyl-D-alanyl-D-alanine + UDP-N-acetyl-alpha-D-glucosamine <=> Undecaprenyl-diphospho-N-acetylmuramoyl-(N-acetylglucosamine)-L-alanyl-D-glutamyl-meso-2,6-diaminopimeloyl-D-alanyl-D-alanine + UDP (R05032, EC 2.4.1.227). Catalysed by UDP-N-acetylglucosamine--N-acetylmuramyl-(pentapeptide) pyrophosphoryl-undecaprenol N-acetylglucosamine transferase: murG (R0F62_04480).
  Nicotinate D-ribonucleotide <=> Nicotinate D-ribonucleoside. Nicotinate D-ribonucleotide + H2O <=> Nicotinate D-ribonucleoside + Orthophosphate (R03346, EC 3.1.3.5). Catalysed by 5'/3'-nucleotidase: surE.
  NAD+ <=> NADP+. ATP + NAD+ <=> ADP + NADP+ (R00104, EC 2.7.1.23). Catalysed by NAD+ kinase: R0F62_03115.
  dGDP <=> dGMP. ATP + dGMP <=> ADP + dGDP (R02090, EC 2.7.4.8). Catalysed by guanylate kinase: gmk.
  Pyridoxal phosphate <=> Pyridoxamine phosphate. Pyridoxamine phosphate + H2O + Oxygen <=> Pyridoxal phosphate + Ammonia + Hydrogen peroxide (R00277, EC 1.4.3.5). Catalysed by pyridoxamine 5'-phosphate oxidase: pdxH.
  Thiamine <=> 5-(2-Hydroxyethyl)-4-methylthiazole + 4-Amino-5-hydroxymethyl-2-methylpyrimidine. Thiamine + H2O <=> 4-Amino-5-hydroxymethyl-2-methylpyrimidine + 5-(2-Hydroxyethyl)-4-methylthiazole + H+ (R02133, EC 3.5.99.2). Catalysed by thiaminase (transcriptional activator TenA): R0F62_00155.
  4-Amino-5-aminomethyl-2-methylpyrimidine <=> 4-Amino-5-hydroxymethyl-2-methylpyrimidine. 4-Amino-5-aminomethyl-2-methylpyrimidine + H2O <=> 4-Amino-5-hydroxymethyl-2-methylpyrimidine + Ammonia (R09993, EC 3.5.99.2). Catalysed by thiaminase (transcriptional activator TenA): R0F62_00155.
  dTTP <=> dTMP. dTTP + H2O <=> dTMP + Diphosphate (R11323, EC 3.6.1.-). Catalysed by nucleoside triphosphate pyrophosphatase: R0F62_04575.
  Thymidine <=> dTMP. dTMP + H2O <=> Thymidine + Orthophosphate (R01569, EC 3.1.3.5). Catalysed by 5'/3'-nucleotidase: surE.
  Biotin <=> Biotinyl-5'-AMP. ATP + Biotin <=> Diphosphate + Biotinyl-5'-AMP (R01074, EC 6.3.4.15). Catalysed by BirA family transcriptional regulator, biotin operon repressor / biotin---[acetyl-CoA-carboxylase] ligase: R0F62_02610.
  Biotinyl-5'-AMP <=> Holo-[carboxylase]. Biotinyl-5'-AMP + Apo-[carboxylase] <=> AMP + Holo-[carboxylase] (R05145, EC 6.3.4.15). Catalysed by BirA family transcriptional regulator, biotin operon repressor / biotin---[acetyl-CoA-carboxylase] ligase: R0F62_02610.
  Tetrahydrobiopterin <=> 7,8-Dihydrobiopterin. Tetrahydrobiopterin + NADP+ <=> 7,8-Dihydrobiopterin + NADPH + H+ (R11765, EC 1.5.1.3). Catalysed by dihydrofolate reductase: R0F62_03040.
  Reduced FMN <=> Prenylated FMNH2. Dimethylallyl phosphate + Reduced FMN <=> Prenylated FMNH2 + Orthophosphate (R11225, EC 2.5.1.129). Catalysed by flavin prenyltransferase: R0F62_05875.
  myo-Inositol 4-phosphate <=> myo-Inositol. myo-Inositol 4-phosphate + H2O <=> myo-Inositol + Orthophosphate (R01186, EC 3.1.3.25). Catalysed by myo-inositol-1(or 4)-monophosphatase: R0F62_01020.
  L-Glutamate 5-semialdehyde <=> L-Glutamate. L-Glutamate 5-semialdehyde + NAD+ + H2O <=> L-Glutamate + NADH + H+ (R00245, EC 1.2.1.88). Catalysed by RHH-type transcriptional regulator, proline utilization regulon repressor / proline dehydrogenase / delta 1-pyrroline-5-carboxylate dehydrogenase: putA.
  sn-Glycerol 3-phosphate <=> Glycerone phosphate. sn-Glycerol 3-phosphate + NAD+ <=> Glycerone phosphate + NADH + H+ (R00842, EC 1.1.1.94). Catalysed by glycerol-3-phosphate dehydrogenase (NAD(P)+): R0F62_03785.
  sn-Glycerol 3-phosphate <=> Glycerone phosphate. sn-Glycerol 3-phosphate + NADP+ <=> Glycerone phosphate + NADPH + H+ (R00844, EC 1.1.1.94). Catalysed by glycerol-3-phosphate dehydrogenase (NAD(P)+): R0F62_03785.
  sn-Glycerol 3-phosphate <=> 1-Acyl-sn-glycerol 3-phosphate. Acyl phosphate + sn-Glycerol 3-phosphate <=> 1-Acyl-sn-glycerol 3-phosphate + Orthophosphate (R12241, EC 2.3.1.275). Catalysed by acyl phosphate:glycerol-3-phosphate acyltransferase: plsY (R0F62_02195).
  1,2-Diacyl-sn-glycerol <=> Phosphatidate. ATP + 1,2-Diacyl-sn-glycerol <=> ADP + Phosphatidate (R02240, EC 2.7.1.107). Catalysed by diacylglycerol kinase (ATP): R0F62_01600.
  CDP-diacylglycerol <=> Phosphatidylglycerophosphate. CDP-diacylglycerol + sn-Glycerol 3-phosphate <=> CMP + Phosphatidylglycerophosphate (R01801, EC 2.7.8.5). Catalysed by CDP-diacylglycerol---glycerol-3-phosphate 3-phosphatidyltransferase: pgsA (R0F62_05585).
  Phosphatidylglycerophosphate <=> Phosphatidylglycerol. Phosphatidylglycerophosphate + H2O <=> Phosphatidylglycerol + Orthophosphate (R02029, EC 3.1.3.27). Catalysed by phosphatidylglycerophosphatase A: R0F62_03790.
  Cys-Gly <=> Glycine + L-Cysteine. Cys-Gly + H2O <=> L-Cysteine + Glycine (R00899, EC 3.4.11.1). Catalysed by leucyl aminopeptidase: R0F62_00585.
  Glutathione <=> R-S-Glutathione. RX + Glutathione <=> Halide + R-S-Glutathione (R03522, EC 2.5.1.18). Catalysed by glutathione S-transferase: R0F62_02125.
  R-S-Cysteinylglycine <=> S-Substituted L-cysteine. R-S-Cysteinylglycine + H2O <=> S-Substituted L-cysteine + Glycine (R04951, EC 3.4.11.1). Catalysed by leucyl aminopeptidase: R0F62_00585.
  ITP <=> IDP. ATP + IDP <=> ADP + ITP (R00722, EC 2.7.4.6). Catalysed by nucleoside-diphosphate kinase: ndk.
  Acyl-[acyl-carrier protein] <=> trans-2,3-Dehydroacyl-[acyl-carrier protein]. Acyl-[acyl-carrier protein] + NADP+ <=> trans-2,3-Dehydroacyl-[acyl-carrier protein] + NADPH + H+ (R01404, EC 1.3.1.10). Catalysed by enoyl-[acyl-carrier protein] reductase I: R0F62_00430.
  Deoxycytidine <=> dCMP. dCMP + H2O <=> Deoxycytidine + Orthophosphate (R01664, EC 3.1.3.5). Catalysed by 5'/3'-nucleotidase: surE.
  Pyridoxal <=> Pyridoxamine. Pyridoxamine + H2O + Oxygen <=> Pyridoxal + Ammonia + Hydrogen peroxide (R01710, EC 1.4.3.5). Catalysed by pyridoxamine 5'-phosphate oxidase: pdxH.
  Pyridoxal <=> Pyridoxine. Pyridoxine + Oxygen <=> Pyridoxal + Hydrogen peroxide (R01711, EC 1.4.3.5). Catalysed by pyridoxamine 5'-phosphate oxidase: pdxH.
  Nicotinamide-beta-riboside <=> Nicotinamide D-ribonucleotide. Nicotinamide D-ribonucleotide + H2O <=> Nicotinamide-beta-riboside + Orthophosphate (R02323, EC 3.1.3.5). Catalysed by 5'/3'-nucleotidase: surE.
  Deoxyuridine <=> dUMP. dUMP + H2O <=> Deoxyuridine + Orthophosphate (R02102, EC 3.1.3.5). Catalysed by 5'/3'-nucleotidase: surE.
  3-Oxoacyl-[acyl-carrier protein] <=> (3R)-3-Hydroxyacyl-[acyl-carrier protein]. (3R)-3-Hydroxyacyl-[acyl-carrier protein] + NADP+ <=> 3-Oxoacyl-[acyl-carrier protein] + NADPH + H+ (R02767, EC 1.1.1.100). Catalysed by 3-oxoacyl-[acyl-carrier protein] reductase: fabG.
  (3R)-3-Hydroxyacyl-[acyl-carrier protein] <=> trans-2,3-Dehydroacyl-[acyl-carrier protein]. (3R)-3-Hydroxyacyl-[acyl-carrier protein] <=> trans-2,3-Dehydroacyl-[acyl-carrier protein] + H2O (R10208, EC 4.2.1.59). Catalysed by 3-hydroxyacyl-[acyl-carrier-protein] dehydratase: fabZ.
  UDP-N-acetylmuramoyl-L-alanine <=> UDP-N-acetylmuramoyl-L-alanyl-D-glutamate. ATP + UDP-N-acetylmuramoyl-L-alanine + D-Glutamate <=> ADP + Orthophosphate + UDP-N-acetylmuramoyl-L-alanyl-D-glutamate (R02783, EC 6.3.2.9). Catalysed by UDP-N-acetylmuramoylalanine--D-glutamate ligase: murD (R0F62_03235).
  UDP-N-acetylmuramoyl-L-alanyl-gamma-D-glutamyl-L-lysine <=> UDPMurNAc(oyl-L-Ala-D-gamma-Glu-L-Lys-D-Ala-D-Ala). ATP + UDP-N-acetylmuramoyl-L-alanyl-gamma-D-glutamyl-L-lysine + D-Alanyl-D-alanine <=> ADP + Orthophosphate + UDPMurNAc(oyl-L-Ala-D-gamma-Glu-L-Lys-D-Ala-D-Ala) (R04573, EC 6.3.2.10). Catalysed by UDP-N-acetylmuramoyl-tripeptide--D-alanyl-D-alanine ligase: murF.
  UDPMurNAc(oyl-L-Ala-D-gamma-Glu-L-Lys-D-Ala-D-Ala) <=> MurAc(oyl-L-Ala-D-gamma-Glu-L-Lys-D-Ala-D-Ala)-diphospho-undecaprenol. UDPMurNAc(oyl-L-Ala-D-gamma-Glu-L-Lys-D-Ala-D-Ala) + di-trans,poly-cis-Undecaprenyl phosphate <=> UMP + MurAc(oyl-L-Ala-D-gamma-Glu-L-Lys-D-Ala-D-Ala)-diphospho-undecaprenol (R05629, EC 2.7.8.13). Catalysed by phospho-N-acetylmuramoyl-pentapeptide-transferase: mraY.
  MurAc(oyl-L-Ala-D-gamma-Glu-L-Lys-D-Ala-D-Ala)-diphospho-undecaprenol <=> Undecaprenyl-diphospho-N-acetylmuramoyl-(N-acetylglucosamine)-L-alanyl-gamma-D-glutamyl-L-lysyl-D-alanyl-D-alanine. MurAc(oyl-L-Ala-D-gamma-Glu-L-Lys-D-Ala-D-Ala)-diphospho-undecaprenol + UDP-N-acetyl-alpha-D-glucosamine <=> Undecaprenyl-diphospho-N-acetylmuramoyl-(N-acetylglucosamine)-L-alanyl-gamma-D-glutamyl-L-lysyl-D-alanyl-D-alanine + UDP (R05662, EC 2.4.1.227). Catalysed by UDP-N-acetylglucosamine--N-acetylmuramyl-(pentapeptide) pyrophosphoryl-undecaprenol N-acetylglucosamine transferase: murG.
  UDP-N-acetylmuramoyl-L-alanine <=> UDP-N-acetylmuramate. ATP + UDP-N-acetylmuramate + L-Alanine <=> ADP + Orthophosphate + UDP-N-acetylmuramoyl-L-alanine (R03193, EC 6.3.2.8). Catalysed by UDP-N-acetylmuramate--alanine ligase: murC (R0F62_05630).
  3'-AMP <=> Adenosine. 3'-AMP + H2O <=> Adenosine + Orthophosphate (R01562, EC 3.1.3.6). Catalysed by 5'/3'-nucleotidase: surE.
  3'-UMP <=> Uridine. 3'-UMP + H2O <=> Uridine + Orthophosphate (R01877, EC 3.1.3.6). Catalysed by 5'/3'-nucleotidase: surE.
  Carbamate <=> Carbamoyl phosphate. ATP + Carbamate <=> ADP + Carbamoyl phosphate (R01395, EC 6.3.5.5). Catalysed by carbamoyl-phosphate synthase large subunit: carB; carbamoyl-phosphate synthase small subunit: carA.
  Glutaminyl-tRNA <=> L-Glutamyl-tRNA(Gln). Glutaminyl-tRNA + L-Glutamate + Orthophosphate + ADP <=> L-Glutamyl-tRNA(Gln) + L-Glutamine + ATP + H2O (R03905, EC 6.3.5.7). Catalysed by aspartyl-tRNA(Asn)/glutamyl-tRNA(Gln) amidotransferase subunit A: gatA (R0F62_05660); aspartyl-tRNA(Asn)/glutamyl-tRNA(Gln) amidotransferase subunit B: gatB (R0F62_00125); aspartyl-tRNA(Asn)/glutamyl-tRNA(Gln) amidotransferase subunit C: gatC (R0F62_00655).
  3'-CMP <=> Cytidine. 3'-CMP + H2O <=> Cytidine + Orthophosphate (R02370, EC 3.1.3.6). Catalysed by 5'/3'-nucleotidase: surE.
  L-Selenomethionine <=> Selenomethionyl-tRNA(Met). ATP + L-Selenomethionine + tRNA(Met) <=> AMP + Diphosphate + Selenomethionyl-tRNA(Met) (R04773, EC 6.1.1.10). Catalysed by methionyl-tRNA synthetase: metG (R0F62_04680).
  Guanosine 3'-phosphate <=> Guanosine. Guanosine 3'-phosphate + H2O <=> Guanosine + Orthophosphate (R02148, EC 3.1.3.6). Catalysed by 5'/3'-nucleotidase: surE.
  (S)-2-Aminobutanoate <=> gamma-L-Glutamyl-L-2-aminobutyrate. ATP + L-Glutamate + (S)-2-Aminobutanoate <=> ADP + Orthophosphate + gamma-L-Glutamyl-L-2-aminobutyrate (R10993, EC 6.3.2.2). Catalysed by glutamate---cysteine ligase: gshA.
  gamma-L-Glutamyl-L-2-aminobutyrate <=> Ophthalmate. ATP + gamma-L-Glutamyl-L-2-aminobutyrate + Glycine <=> ADP + Orthophosphate + Ophthalmate (R10994, EC 6.3.2.3). Catalysed by glutathione synthase: gshB.
  Acyl-[acyl-carrier protein] <=> Acyl phosphate. Acyl-[acyl-carrier protein] + Orthophosphate <=> Acyl phosphate + Acyl-carrier protein (R12240, EC 2.3.1.274). Catalysed by phosphate acyltransferase: plsX (R0F62_02515).
  Acyl-[acyl-carrier protein] + Malonyl-[acyl-carrier protein] <=> 3-Oxoacyl-[acyl-carrier protein] + CO2 + Acyl-carrier protein (R02768, EC 2.3.1.179). Catalysed by 3-oxoacyl-[acyl-carrier-protein] synthase II: fabF.

[Other genes on the map]
  petA (R0F62_01420): ubiquinol-cytochrome c reductase iron-sulfur subunit [K00411; EC 7.1.1.8]
  R0F62_02060: cytochrome b/b6 [K00412]
  R0F62_02065: cytochrome c1 [K00413]
  R0F62_05305: F0F1 ATP synthase subunit A [K02108]
  R0F62_05315: hypothetical protein [K02109]
  R0F62_05320: hypothetical protein [K02109]
  R0F62_05310: F0F1 ATP synthase subunit C [K02110]
  atpA (R0F62_05115): F0F1 ATP synthase subunit alpha [K02111; EC 7.1.2.2, 7.2.2.1]
  atpD (R0F62_06365): F0F1 ATP synthase subunit beta [K02112; EC 7.1.2.2, 7.2.2.1]
  atpH (R0F62_05110): ATP synthase F1 subunit delta [K02113]
  R0F62_06360: F0F1 ATP synthase subunit epsilon [K02114]
  atpG (R0F62_01250): ATP synthase F1 subunit gamma [K02115]
  R0F62_02725: cytochrome c oxidase assembly protein [K02258]
  ctaD (R0F62_04380): cytochrome c oxidase subunit I [K02274; EC 7.1.1.9]
  coxB (R0F62_04375): cytochrome c oxidase subunit II [K02275; EC 7.1.1.9]
  R0F62_00145: cytochrome c oxidase subunit 3 [K02276; EC 7.1.1.9]
  R0F62_01050: penicillin-binding protein 2 [K03587; EC 3.4.16.4]
  R0F62_03850: penicillin-binding transpeptidase domain-containing protein [K05515; EC 3.4.16.4]
  R0F62_00360: D-alanyl-D-alanine carboxypeptidase family protein [K07258; EC 3.4.16.4]
  R0F62_03435: cytochrome c family protein [K08738]

Name of this pathway: Metabolic pathways - Wolbachia endosymbiont of Drosophila aff. chauvacae BK-2020
KEGG pathway wedc01100

[Modules complete in this genome]
  De novo purine biosynthesis, PRPP + glutamine => IMP (M00048)
  Adenine ribonucleotide biosynthesis, IMP => ADP,ATP (M00049)
  Guanine ribonucleotide biosynthesis, IMP => GDP,GTP (M00050)
  Pyrimidine ribonucleotide biosynthesis, UMP => UDP/UTP,CDP/CTP (M00052)
  Deoxyribonucleotide biosynthesis, ADP/GDP/CDP/UDP => dATP/dGTP/dCTP/dUTP (M00053)
  NADH:quinone oxidoreductase, prokaryotes (M00144)
  Succinate dehydrogenase, prokaryotes (M00149)
  Citrate cycle, first carbon oxidation, oxaloacetate => 2-oxoglutarate (M00010)
  Citrate cycle, second carbon oxidation, 2-oxoglutarate => oxaloacetate (M00011)
  PRPP biosynthesis, ribose-5P => PRPP (M00005)
  Glutathione biosynthesis, glutamate => glutathione (M00118)
  Citrate cycle (TCA cycle, Krebs cycle) (M00009)
  Cytochrome bc1 complex respiratory unit (M00151)
  Cytochrome c oxidase, prokaryotes (M00155)
  F-type ATPase, prokaryotes and chloroplasts (M00157)
  Fatty acid biosynthesis, elongation (M00083)
  Pyruvate oxidation, pyruvate => acetyl-CoA (M00307)
  Phosphatidylethanolamine (PE) biosynthesis, PA => PS => PE (M00093)
  CAM (Crassulacean acid metabolism), light (M00169)
  Lipoic acid biosynthesis, plants and bacteria, octanoyl-ACP => dihydrolipoyl-E2/H (M00881)
  Pyrimidine deoxyribonucleotide biosynthesis, UDP => dTTP (M00938)
  Proline degradation, proline => glutamate (M00970)

[Related pathways]
  Glycolysis / Gluconeogenesis; Citrate cycle (TCA cycle); Pentose phosphate pathway; Fructose and mannose metabolism; Fatty acid biosynthesis; Mycolic acid biosynthesis; Ubiquinone and other terpenoid-quinone biosynthesis; Oxidative phosphorylation; Arginine biosynthesis; Purine metabolism; Pyrimidine metabolism; Alanine, aspartate and glutamate metabolism; Glycine, serine and threonine metabolism; Monobactam biosynthesis; Cysteine and methionine metabolism; Valine, leucine and isoleucine degradation; Lysine biosynthesis; Lysine degradation; Arginine and proline metabolism; Phenylalanine, tyrosine and tryptophan biosynthesis; Selenocompound metabolism; D-Amino acid metabolism; Glutathione metabolism; Amino sugar and nucleotide sugar metabolism; O-Antigen nucleotide sugar biosynthesis; Peptidoglycan biosynthesis; Glycerolipid metabolism; Inositol phosphate metabolism; Glycerophospholipid metabolism; Pyruvate metabolism; Glyoxylate and dicarboxylate metabolism; Propanoate metabolism; One carbon pool by folate; Methane metabolism; Carbon fixation by Calvin cycle; Other carbon fixation pathways; Thiamine metabolism; Riboflavin metabolism; Vitamin B6 metabolism; Nicotinate and nicotinamide metabolism; Pantothenate and CoA biosynthesis; Biotin metabolism; Lipoic acid metabolism; Folate biosynthesis; Porphyrin metabolism; Terpenoid backbone biosynthesis; Nitrogen metabolism
